Metabolite Repair in an organism or community that the file does not name
Subsystem of P3_A11 (Mvgnu/glyclact), a genome-scale metabolic model of an organism or community that the file does not name. It holds 8 reactions and 2 genes.
The model file names no subsystems; reactions are grouped by the subsystem or pathway that their identifiers have in BiGG, VMH, KEGG or MetaCyc, so a group may be only a fragment of its pathway.

1. NADH hydratase
   H2O + NADH → (R)-NADHX  (cytosol)
   Genes: BMIGEFGA_01623 (can also be spontaneous)

2. NADHX epimerase
   Adenosine 5'-(3-{5-[(2S)-5-carbamoyl-2-hydroxy-3,4-dihydropyridin-1-yl]-5-deoxy-?-D-ribofuranosyl} dihydrogen diphosphate) ⇌ (R)-NADHX  (cytosol)
   Genes: BMIGEFGA_02620

3. NADH hydratase
   H2O + NADH → Adenosine 5'-(3-{5-[(2S)-5-carbamoyl-2-hydroxy-3,4-dihydropyridin-1-yl]-5-deoxy-?-D-ribofuranosyl} dihydrogen diphosphate)  (cytosol)
   Genes: BMIGEFGA_01623 (can also be spontaneous)

4. NADHX dehydratase
   ADP + Adenosine 5'-(3-{5-[(2S)-5-carbamoyl-2-hydroxy-3,4-dihydropyridin-1-yl]-5-deoxy-?-D-ribofuranosyl} dihydrogen diphosphate) → AMP + H+ + NADH + Phosphate  (cytosol)
   Genes: BMIGEFGA_02620

5. NADPH hydratase
   H2O + NADPH → (R)-NADPHX  (cytosol)
   Genes: BMIGEFGA_01623 (can also be spontaneous)

6. NADPHX epimerase
   (R)-NADPHX ⇌ (S)-NADPHX  (cytosol)
   Genes: BMIGEFGA_02620

7. NADPHX dehydratase
   ADP + (S)-NADPHX → AMP + H+ + NADPH + Phosphate  (cytosol)
   Genes: BMIGEFGA_02620

8. NADPH hydratase
   H2O + NADPH → (S)-NADPHX  (cytosol)
   Genes: BMIGEFGA_01623 (can also be spontaneous)

Genes: BMIGEFGA_01623, BMIGEFGA_02620